A KEGG organism pathway
Organism: Gordonia sp. JH63 (Prokaryotes > Bacteria > Actinomycetota > Gordonia) (part 1 of 8)
Genes are placed on KEGG's reference pathway by orthology. The organism may not use every step.

Reaction sequence 1:
1. Acetyl-[acyl-carrier protein] + Malonyl-[acyl-carrier protein] <=> Acetoacetyl-[acp]. Acetyl-[acyl-carrier protein] + Malonyl-[acyl-carrier protein] <=> Acetoacetyl-[acp] + CO2 + Acyl-carrier protein (R04355, EC 2.3.1.179, 2.3.1.-). Catalysed by 3-oxoacyl-[acyl-carrier-protein] synthase II: GR168_12355; fatty acid synthase, bacteria type: GR168_09375.
2. Acetoacetyl-[acp] <=> (3R)-3-Hydroxybutanoyl-[acyl-carrier protein]. (3R)-3-Hydroxybutanoyl-[acyl-carrier protein] + NADP+ <=> Acetoacetyl-[acp] + NADPH + H+ (R04533, EC 1.1.1.100, 2.3.1.-). Catalysed by 3-oxoacyl-[acyl-carrier protein] reductase: fabG (GR168_07030), GR168_07145, GR168_08480, GR168_18085, GR168_20840; fatty acid synthase, bacteria type: GR168_09375.
3. (3R)-3-Hydroxybutanoyl-[acyl-carrier protein] <=> But-2-enoyl-[acyl-carrier protein]. (3R)-3-Hydroxybutanoyl-[acyl-carrier protein] <=> But-2-enoyl-[acyl-carrier protein] + H2O (R04428, EC 2.3.1.-). Catalysed by fatty acid synthase, bacteria type: GR168_09375.
4. But-2-enoyl-[acyl-carrier protein] <=> Butyryl-[acp]. Butyryl-[acp] + NAD+ <=> But-2-enoyl-[acyl-carrier protein] + NADH + H+ (R04429, EC 2.3.1.-). Catalysed by fatty acid synthase, bacteria type: GR168_09375.
5. Butyryl-[acp] + Malonyl-[acyl-carrier protein] <=> 3-Oxohexanoyl-[acp]. Butyryl-[acp] + Malonyl-[acyl-carrier protein] <=> 3-Oxohexanoyl-[acp] + CO2 + Acyl-carrier protein (R04952, EC 2.3.1.179, 2.3.1.-). Catalysed by 3-oxoacyl-[acyl-carrier-protein] synthase II: GR168_12355; fatty acid synthase, bacteria type: GR168_09375.
6. 3-Oxohexanoyl-[acp] <=> (3R)-3-Hydroxyhexanoyl-[acyl-carrier protein]. (3R)-3-Hydroxyhexanoyl-[acyl-carrier protein] + NADP+ <=> 3-Oxohexanoyl-[acp] + NADPH + H+ (R04953, EC 1.1.1.100, 2.3.1.-). Catalysed by 3-oxoacyl-[acyl-carrier protein] reductase: fabG, GR168_07145, GR168_08480, GR168_18085, GR168_20840; fatty acid synthase, bacteria type: GR168_09375.
7. (3R)-3-Hydroxyhexanoyl-[acyl-carrier protein] <=> trans-Hex-2-enoyl-[acp]. (3R)-3-Hydroxyhexanoyl-[acyl-carrier protein] <=> trans-Hex-2-enoyl-[acp] + H2O (R04954, EC 2.3.1.-). Catalysed by fatty acid synthase, bacteria type: GR168_09375.
8. trans-Hex-2-enoyl-[acp] <=> Hexanoyl-[acp]. Hexanoyl-[acp] + NAD+ <=> trans-Hex-2-enoyl-[acp] + NADH + H+ (R04955, EC 2.3.1.-). Catalysed by fatty acid synthase, bacteria type: GR168_09375.
9. Hexanoyl-[acp] + Malonyl-[acyl-carrier protein] <=> 3-Oxooctanoyl-[acp]. Hexanoyl-[acp] + Malonyl-[acyl-carrier protein] <=> 3-Oxooctanoyl-[acp] + CO2 + Acyl-carrier protein (R04957, EC 2.3.1.179, 2.3.1.-). Catalysed by 3-oxoacyl-[acyl-carrier-protein] synthase II: GR168_12355; fatty acid synthase, bacteria type: GR168_09375.
10. 3-Oxooctanoyl-[acp] <=> (3R)-3-Hydroxyoctanoyl-[acyl-carrier protein]. (3R)-3-Hydroxyoctanoyl-[acyl-carrier protein] + NADP+ <=> 3-Oxooctanoyl-[acp] + NADPH + H+ (R04536, EC 1.1.1.100, 2.3.1.-). Catalysed by 3-oxoacyl-[acyl-carrier protein] reductase: fabG, GR168_07145, GR168_08480, GR168_18085, GR168_20840; fatty acid synthase, bacteria type: GR168_09375.
11. (3R)-3-Hydroxyoctanoyl-[acyl-carrier protein] <=> trans-Oct-2-enoyl-[acp]. (3R)-3-Hydroxyoctanoyl-[acyl-carrier protein] <=> trans-Oct-2-enoyl-[acp] + H2O (R04537, EC 2.3.1.-). Catalysed by fatty acid synthase, bacteria type: GR168_09375.
12. trans-Oct-2-enoyl-[acp] <=> Octanoyl-[acp]. Octanoyl-[acp] + NAD+ <=> trans-Oct-2-enoyl-[acp] + NADH + H+ (R04958, EC 2.3.1.-). Catalysed by fatty acid synthase, bacteria type: GR168_09375.
13. Octanoyl-[acp] + Malonyl-[acyl-carrier protein] <=> 3-Oxodecanoyl-[acp]. Octanoyl-[acp] + Malonyl-[acyl-carrier protein] <=> 3-Oxodecanoyl-[acp] + CO2 + Acyl-carrier protein (R04960, EC 2.3.1.179, 2.3.1.-). Catalysed by 3-oxoacyl-[acyl-carrier-protein] synthase II: GR168_12355; fatty acid synthase, bacteria type: GR168_09375.
14. 3-Oxodecanoyl-[acp] <=> (3R)-3-Hydroxydecanoyl-[acyl-carrier protein]. (3R)-3-Hydroxydecanoyl-[acyl-carrier protein] + NADP+ <=> 3-Oxodecanoyl-[acp] + NADPH (R04534, EC 1.1.1.100, 2.3.1.-). Catalysed by 3-oxoacyl-[acyl-carrier protein] reductase: fabG, GR168_07145, GR168_08480, GR168_18085, GR168_20840; fatty acid synthase, bacteria type: GR168_09375.
15. (3R)-3-Hydroxydecanoyl-[acyl-carrier protein] <=> trans-Dec-2-enoyl-[acp]. (3R)-3-Hydroxydecanoyl-[acyl-carrier protein] <=> trans-Dec-2-enoyl-[acp] + H2O (R04535, EC 2.3.1.-). Catalysed by fatty acid synthase, bacteria type: GR168_09375.
16. trans-Dec-2-enoyl-[acp] <=> Decanoyl-[acp]. Decanoyl-[acp] + NAD+ <=> trans-Dec-2-enoyl-[acp] + NADH + H+ (R04961, EC 2.3.1.-). Catalysed by fatty acid synthase, bacteria type: GR168_09375.
17. Decanoyl-[acp] + Malonyl-[acyl-carrier protein] <=> 3-Oxododecanoyl-[acp]. Decanoyl-[acp] + Malonyl-[acyl-carrier protein] <=> 3-Oxododecanoyl-[acp] + CO2 + Acyl-carrier protein (R04963, EC 2.3.1.179, 2.3.1.-). Catalysed by 3-oxoacyl-[acyl-carrier-protein] synthase II: GR168_12355; fatty acid synthase, bacteria type: GR168_09375.
18. 3-Oxododecanoyl-[acp] <=> (3R)-3-Hydroxydodecanoyl-[acyl-carrier protein]. (3R)-3-Hydroxydodecanoyl-[acyl-carrier protein] + NADP+ <=> 3-Oxododecanoyl-[acp] + NADPH + H+ (R04964, EC 1.1.1.100, 2.3.1.-). Catalysed by 3-oxoacyl-[acyl-carrier protein] reductase: fabG, GR168_07145, GR168_08480, GR168_18085, GR168_20840; fatty acid synthase, bacteria type: GR168_09375.
19. (3R)-3-Hydroxydodecanoyl-[acyl-carrier protein] <=> trans-Dodec-2-enoyl-[acp]. (3R)-3-Hydroxydodecanoyl-[acyl-carrier protein] <=> trans-Dodec-2-enoyl-[acp] + H2O (R04965, EC 2.3.1.-). Catalysed by fatty acid synthase, bacteria type: GR168_09375.
20. trans-Dodec-2-enoyl-[acp] <=> Dodecanoyl-[acyl-carrier protein]. Dodecanoyl-[acyl-carrier protein] + NAD+ <=> trans-Dodec-2-enoyl-[acp] + NADH + H+ (R04724, EC 2.3.1.-). Catalysed by fatty acid synthase, bacteria type: GR168_09375.
21. Dodecanoyl-[acyl-carrier protein] + Malonyl-[acyl-carrier protein] <=> 3-Oxotetradecanoyl-[acp]. Dodecanoyl-[acyl-carrier protein] + Malonyl-[acyl-carrier protein] <=> 3-Oxotetradecanoyl-[acp] + CO2 + Acyl-carrier protein (R04726, EC 2.3.1.179, 2.3.1.-). Catalysed by 3-oxoacyl-[acyl-carrier-protein] synthase II: GR168_12355; fatty acid synthase, bacteria type: GR168_09375.
22. 3-Oxotetradecanoyl-[acp] <=> (3R)-3-Hydroxytetradecanoyl-[acyl-carrier protein]. (3R)-3-Hydroxytetradecanoyl-[acyl-carrier protein] + NADP+ <=> 3-Oxotetradecanoyl-[acp] + NADPH + H+ (R04566, EC 1.1.1.100, 2.3.1.-). Catalysed by 3-oxoacyl-[acyl-carrier protein] reductase: fabG, GR168_07145, GR168_08480, GR168_18085, GR168_20840; fatty acid synthase, bacteria type: GR168_09375.
23. (3R)-3-Hydroxytetradecanoyl-[acyl-carrier protein] <=> trans-Tetradec-2-enoyl-[acp]. (3R)-3-Hydroxytetradecanoyl-[acyl-carrier protein] <=> trans-Tetradec-2-enoyl-[acp] + H2O (R04568, EC 2.3.1.-). Catalysed by fatty acid synthase, bacteria type: GR168_09375.
24. trans-Tetradec-2-enoyl-[acp] <=> Tetradecanoyl-[acp]. Tetradecanoyl-[acp] + NAD+ <=> trans-Tetradec-2-enoyl-[acp] + NADH + H+ (R04966, EC 2.3.1.-). Catalysed by fatty acid synthase, bacteria type: GR168_09375.
25. Tetradecanoyl-[acp] + Malonyl-[acyl-carrier protein] <=> 3-Oxohexadecanoyl-[acp]. Tetradecanoyl-[acp] + Malonyl-[acyl-carrier protein] <=> 3-Oxohexadecanoyl-[acp] + CO2 + Acyl-carrier protein (R04968, EC 2.3.1.179, 2.3.1.-). Catalysed by 3-oxoacyl-[acyl-carrier-protein] synthase II: GR168_12355; fatty acid synthase, bacteria type: GR168_09375.
26. 3-Oxohexadecanoyl-[acp] <=> (3R)-3-Hydroxypalmitoyl-[acyl-carrier protein]. (3R)-3-Hydroxypalmitoyl-[acyl-carrier protein] + NADP+ <=> 3-Oxohexadecanoyl-[acp] + NADPH + H+ (R04543, EC 1.1.1.100, 2.3.1.-). Catalysed by 3-oxoacyl-[acyl-carrier protein] reductase: fabG, GR168_07145, GR168_08480, GR168_18085, GR168_20840; fatty acid synthase, bacteria type: GR168_09375.
27. (3R)-3-Hydroxypalmitoyl-[acyl-carrier protein] <=> trans-Hexadec-2-enoyl-[acp]. (3R)-3-Hydroxypalmitoyl-[acyl-carrier protein] <=> trans-Hexadec-2-enoyl-[acp] + H2O (R04544, EC 2.3.1.-). Catalysed by fatty acid synthase, bacteria type: GR168_09375.
28. trans-Hexadec-2-enoyl-[acp] <=> Hexadecanoyl-[acp]. Hexadecanoyl-[acp] + NAD+ <=> trans-Hexadec-2-enoyl-[acp] + NADH + H+ (R04969, EC 2.3.1.-). Catalysed by fatty acid synthase, bacteria type: GR168_09375.

Reaction sequence 2 (genes listed for only part of it):
1. Palmitoyl-CoA <=> trans-Hexadec-2-enoyl-CoA. Palmitoyl-CoA + FAD <=> trans-Hexadec-2-enoyl-CoA + FADH2 (R01279, EC 1.3.3.6, 1.3.8.7, 1.3.8.8). Catalysed by acyl-CoA oxidase: GR168_04745; acyl-CoA dehydrogenase: GR168_04185, GR168_05890, GR168_16655, GR168_18040, GR168_21210, GR168_21655, GR168_22730; long-chain-acyl-CoA dehydrogenase: GR168_02320, GR168_06995, GR168_13895.
2. trans-Hexadec-2-enoyl-CoA <=> (S)-3-Hydroxyhexadecanoyl-CoA. (S)-3-Hydroxyhexadecanoyl-CoA <=> trans-Hexadec-2-enoyl-CoA + H2O (R04738, EC 4.2.1.17). Catalysed by enoyl-CoA hydratase: GR168_04195, GR168_15775, GR168_19770; 3-hydroxyacyl-CoA dehydrogenase / enoyl-CoA hydratase / 3-hydroxybutyryl-CoA epimerase: GR168_21110.
3. (S)-3-Hydroxyhexadecanoyl-CoA <=> 3-Oxopalmitoyl-CoA. (S)-3-Hydroxyhexadecanoyl-CoA + NAD+ <=> 3-Oxopalmitoyl-CoA + NADH + H+ (R04737, EC 1.1.1.35). Catalysed by 3-hydroxyacyl-CoA dehydrogenase / enoyl-CoA hydratase / 3-hydroxybutyryl-CoA epimerase: GR168_21110.
4. 3-Oxopalmitoyl-CoA <=> Tetradecanoyl-CoA + Acetyl-CoA. Tetradecanoyl-CoA + Acetyl-CoA <=> CoA + 3-Oxopalmitoyl-CoA (R03991, EC 2.3.1.16). Catalysed by acetyl-CoA acyltransferase: GR168_02330, GR168_07010, GR168_12960, GR168_18710, GR168_18810.
5. Tetradecanoyl-CoA <=> trans-Tetradec-2-enoyl-CoA. Tetradecanoyl-CoA + FAD <=> trans-Tetradec-2-enoyl-CoA + FADH2 (R03990, EC 1.3.3.6, 1.3.8.7, 1.3.8.8). Catalysed by acyl-CoA oxidase: GR168_04745; acyl-CoA dehydrogenase: GR168_04185, GR168_05890, GR168_16655, GR168_18040, GR168_21210, GR168_21655, GR168_22730; long-chain-acyl-CoA dehydrogenase: GR168_02320, GR168_06995, GR168_13895.
6. trans-Tetradec-2-enoyl-CoA <=> (S)-3-Hydroxytetradecanoyl-CoA. (S)-3-Hydroxytetradecanoyl-CoA <=> trans-Tetradec-2-enoyl-CoA + H2O (R04740, EC 4.2.1.17). Catalysed by enoyl-CoA hydratase: GR168_04195, GR168_15775, GR168_19770; 3-hydroxyacyl-CoA dehydrogenase / enoyl-CoA hydratase / 3-hydroxybutyryl-CoA epimerase: GR168_21110.
7. (S)-3-Hydroxytetradecanoyl-CoA <=> 3-Oxotetradecanoyl-CoA. (S)-3-Hydroxytetradecanoyl-CoA + NAD+ <=> 3-Oxotetradecanoyl-CoA + NADH (R04739, EC 1.1.1.35). Catalysed by 3-hydroxyacyl-CoA dehydrogenase / enoyl-CoA hydratase / 3-hydroxybutyryl-CoA epimerase: GR168_21110.
8. 3-Oxotetradecanoyl-CoA <=> Lauroyl-CoA + Acetyl-CoA. Lauroyl-CoA + Acetyl-CoA <=> CoA + 3-Oxotetradecanoyl-CoA (R03858, EC 2.3.1.16). Catalysed by acetyl-CoA acyltransferase: GR168_02330, GR168_07010, GR168_12960, GR168_18710, GR168_18810.
9. Lauroyl-CoA <=> 2-trans-Dodecenoyl-CoA. Lauroyl-CoA + FAD <=> 2-trans-Dodecenoyl-CoA + FADH2 (R03857, EC 1.3.3.6, 1.3.8.7, 1.3.8.8). Catalysed by acyl-CoA oxidase: GR168_04745; acyl-CoA dehydrogenase: GR168_04185, GR168_05890, GR168_16655, GR168_18040, GR168_21210, GR168_21655, GR168_22730; long-chain-acyl-CoA dehydrogenase: GR168_02320, GR168_06995, GR168_13895.
10. 2-trans-Dodecenoyl-CoA <=> (S)-3-Hydroxydodecanoyl-CoA. (S)-3-Hydroxydodecanoyl-CoA <=> 2-trans-Dodecenoyl-CoA + H2O (R04170, EC 4.2.1.17). Catalysed by enoyl-CoA hydratase: GR168_04195, GR168_15775, GR168_19770; 3-hydroxyacyl-CoA dehydrogenase / enoyl-CoA hydratase / 3-hydroxybutyryl-CoA epimerase: GR168_21110.
11. (S)-3-Hydroxydodecanoyl-CoA <=> 3-Oxododecanoyl-CoA. (S)-3-Hydroxydodecanoyl-CoA + NAD+ <=> 3-Oxododecanoyl-CoA + NADH + H+ (R04741, EC 1.1.1.35). Catalysed by 3-hydroxyacyl-CoA dehydrogenase / enoyl-CoA hydratase / 3-hydroxybutyryl-CoA epimerase: GR168_21110.
12. 3-Oxododecanoyl-CoA <=> Decanoyl-CoA + Acetyl-CoA. Decanoyl-CoA + Acetyl-CoA <=> CoA + 3-Oxododecanoyl-CoA (R04742, EC 2.3.1.16). Catalysed by acetyl-CoA acyltransferase: GR168_02330, GR168_07010, GR168_12960, GR168_18710, GR168_18810.
13. Decanoyl-CoA <=> trans-Dec-2-enoyl-CoA. Decanoyl-CoA + FAD <=> trans-Dec-2-enoyl-CoA + FADH2 (R04754, EC 1.3.3.6, 1.3.8.7, 1.3.8.8). Catalysed by acyl-CoA oxidase: GR168_04745; acyl-CoA dehydrogenase: GR168_04185, GR168_05890, GR168_16655, GR168_18040, GR168_21210, GR168_21655, GR168_22730; long-chain-acyl-CoA dehydrogenase: GR168_02320, GR168_06995, GR168_13895.
14. trans-Dec-2-enoyl-CoA <=> (S)-Hydroxydecanoyl-CoA. (S)-Hydroxydecanoyl-CoA <=> trans-Dec-2-enoyl-CoA + H2O (R04744, EC 4.2.1.17). Catalysed by enoyl-CoA hydratase: GR168_04195, GR168_15775, GR168_19770; 3-hydroxyacyl-CoA dehydrogenase / enoyl-CoA hydratase / 3-hydroxybutyryl-CoA epimerase: GR168_21110.
15. (S)-Hydroxydecanoyl-CoA <=> 3-Oxodecanoyl-CoA. Reaction R04743. No gene is listed for this step.
16. 3-Oxodecanoyl-CoA <=> Octanoyl-CoA + Acetyl-CoA. Octanoyl-CoA + Acetyl-CoA <=> CoA + 3-Oxodecanoyl-CoA (R03778, EC 2.3.1.16). Catalysed by acetyl-CoA acyltransferase: GR168_02330, GR168_07010, GR168_12960, GR168_18710, GR168_18810.
17. Octanoyl-CoA <=> trans-Oct-2-enoyl-CoA. Octanoyl-CoA + FAD <=> trans-Oct-2-enoyl-CoA + FADH2 (R03777, EC 1.3.3.6, 1.3.8.7, 1.3.8.8). Catalysed by acyl-CoA oxidase: GR168_04745; acyl-CoA dehydrogenase: GR168_04185, GR168_05890, GR168_16655, GR168_18040, GR168_21210, GR168_21655, GR168_22730; long-chain-acyl-CoA dehydrogenase: GR168_02320, GR168_06995, GR168_13895.
18. trans-Oct-2-enoyl-CoA <=> (S)-3-Hydroxyoctanoyl-CoA. (S)-3-Hydroxyoctanoyl-CoA <=> trans-Oct-2-enoyl-CoA + H2O (R04746, EC 4.2.1.17). Catalysed by enoyl-CoA hydratase: GR168_04195, GR168_15775, GR168_19770; 3-hydroxyacyl-CoA dehydrogenase / enoyl-CoA hydratase / 3-hydroxybutyryl-CoA epimerase: GR168_21110.
19. (S)-3-Hydroxyoctanoyl-CoA <=> 3-Oxooctanoyl-CoA. (S)-3-Hydroxyoctanoyl-CoA + NAD+ <=> 3-Oxooctanoyl-CoA + NADH + H+ (R04745, EC 1.1.1.35). Catalysed by 3-hydroxyacyl-CoA dehydrogenase / enoyl-CoA hydratase / 3-hydroxybutyryl-CoA epimerase: GR168_21110.
20. 3-Oxooctanoyl-CoA <=> Hexanoyl-CoA + Acetyl-CoA. Hexanoyl-CoA + Acetyl-CoA <=> CoA + 3-Oxooctanoyl-CoA (R04747, EC 2.3.1.16). Catalysed by acetyl-CoA acyltransferase: GR168_02330, GR168_07010, GR168_12960, GR168_18710, GR168_18810.
21. Hexanoyl-CoA <=> trans-Hex-2-enoyl-CoA. Hexanoyl-CoA + FAD <=> trans-Hex-2-enoyl-CoA + FADH2 (R04751, EC 1.3.3.6, 1.3.8.7, 1.3.8.8). Catalysed by acyl-CoA oxidase: GR168_04745; acyl-CoA dehydrogenase: GR168_04185, GR168_05890, GR168_16655, GR168_18040, GR168_21210, GR168_21655, GR168_22730; long-chain-acyl-CoA dehydrogenase: GR168_02320, GR168_06995, GR168_13895.
22. trans-Hex-2-enoyl-CoA <=> (S)-Hydroxyhexanoyl-CoA. (S)-Hydroxyhexanoyl-CoA <=> trans-Hex-2-enoyl-CoA + H2O (R04749, EC 4.2.1.17). Catalysed by enoyl-CoA hydratase: GR168_04195, GR168_15775, GR168_19770; 3-hydroxyacyl-CoA dehydrogenase / enoyl-CoA hydratase / 3-hydroxybutyryl-CoA epimerase: GR168_21110.
23. (S)-Hydroxyhexanoyl-CoA <=> 3-Oxohexanoyl-CoA. (S)-Hydroxyhexanoyl-CoA + NAD+ <=> 3-Oxohexanoyl-CoA + NADH + H+ (R04748, EC 1.1.1.35). Catalysed by 3-hydroxyacyl-CoA dehydrogenase / enoyl-CoA hydratase / 3-hydroxybutyryl-CoA epimerase: GR168_21110.
24. 3-Oxohexanoyl-CoA <=> Butanoyl-CoA + Acetyl-CoA. Acetyl-CoA + Butanoyl-CoA <=> CoA + 3-Oxohexanoyl-CoA (R01177, EC 2.3.1.16, 2.3.1.9). Catalysed by acetyl-CoA C-acetyltransferase: GR168_07035, GR168_07560, GR168_09175, GR168_16140, GR168_18680, GR168_19760, GR168_20835, GR168_21115; acetyl-CoA acyltransferase: GR168_02330, GR168_07010, GR168_12960, GR168_18710, GR168_18810.
25. Butanoyl-CoA <=> Crotonoyl-CoA. Butanoyl-CoA + FAD <=> FADH2 + Crotonoyl-CoA (R01175, EC 1.3.3.6, 1.3.8.7). Catalysed by acyl-CoA oxidase: GR168_04745; acyl-CoA dehydrogenase: GR168_04185, GR168_05890, GR168_16655, GR168_18040, GR168_21210, GR168_21655, GR168_22730.
26. Crotonoyl-CoA <=> (S)-3-Hydroxybutanoyl-CoA. (S)-3-Hydroxybutanoyl-CoA <=> Crotonoyl-CoA + H2O (R03026, EC 4.2.1.17). Catalysed by enoyl-CoA hydratase: GR168_04195, GR168_15775, GR168_19770; 3-hydroxyacyl-CoA dehydrogenase / enoyl-CoA hydratase / 3-hydroxybutyryl-CoA epimerase: GR168_21110.
27. (S)-3-Hydroxybutanoyl-CoA <=> Acetoacetyl-CoA. (S)-3-Hydroxybutanoyl-CoA + NAD+ <=> Acetoacetyl-CoA + NADH + H+ (R01975, EC 1.1.1.35). Catalysed by 3-hydroxyacyl-CoA dehydrogenase / enoyl-CoA hydratase / 3-hydroxybutyryl-CoA epimerase: GR168_21110.
28. Acetoacetyl-CoA <=> Acetyl-CoA. 2 Acetyl-CoA <=> CoA + Acetoacetyl-CoA (R00238, EC 2.3.1.16, 2.3.1.9). Catalysed by acetyl-CoA C-acetyltransferase: GR168_07035, GR168_07560, GR168_09175, GR168_16140, GR168_18680, GR168_19760, GR168_20835, GR168_21115; acetyl-CoA acyltransferase: GR168_02330, GR168_07010, GR168_12960, GR168_18710, GR168_18810.

Reaction sequence 3:
1. Acetyl-CoA + Oxaloacetate <=> Citrate. Citrate + CoA <=> Acetyl-CoA + H2O + Oxaloacetate (R00351, EC 2.3.3.1). Catalysed by citrate synthase: GR168_05960, GR168_06020.
2. Citrate <=> Isocitrate. Citrate <=> cis-Aconitate + H2O (R01325, EC 4.2.1.3). Catalysed by aconitate hydratase A / 2-methylisocitrate dehydratase: acnA (GR168_11405), acnA (GR168_22675). Then: Isocitrate <=> cis-Aconitate + H2O (R01900, EC 4.2.1.3). Catalysed by aconitate hydratase A / 2-methylisocitrate dehydratase: acnA. Alternatively: Citrate <=> Isocitrate (R01324, EC 4.2.1.3). Catalysed by aconitate hydratase A / 2-methylisocitrate dehydratase: acnA.
3. Isocitrate <=> 2-Oxoglutarate. Isocitrate + NADP+ <=> Oxalosuccinate + NADPH + H+ (R01899, EC 1.1.1.42). Catalysed by isocitrate dehydrogenase: GR168_19315. Then: Oxalosuccinate <=> 2-Oxoglutarate + CO2 (R00268, EC 1.1.1.42). Catalysed by isocitrate dehydrogenase: GR168_19315. Alternatively: Isocitrate + NADP+ <=> 2-Oxoglutarate + CO2 + NADPH + H+ (R00267, EC 1.1.1.42). Catalysed by isocitrate dehydrogenase: GR168_19315.
4. 2-Oxoglutarate + Enzyme N6-(lipoyl)lysine => [Dihydrolipoyllysine-residue succinyltransferase] S-succinyldihydrolipoyllysine. 2-Oxoglutarate + Thiamin diphosphate <=> 3-Carboxy-1-hydroxypropyl-ThPP + CO2 (R00621, EC 1.2.4.2). Catalysed by multifunctional 2-oxoglutarate metabolism enzyme: GR168_08915. Then: 3-Carboxy-1-hydroxypropyl-ThPP + Enzyme N6-(lipoyl)lysine <=> [Dihydrolipoyllysine-residue succinyltransferase] S-succinyldihydrolipoyllysine + Thiamin diphosphate (R03316, EC 1.2.4.2). Catalysed by multifunctional 2-oxoglutarate metabolism enzyme: GR168_08915. Alternatively: 2-Oxoglutarate + Enzyme N6-(lipoyl)lysine <=> [Dihydrolipoyllysine-residue succinyltransferase] S-succinyldihydrolipoyllysine + CO2 (R01700, EC 1.2.4.2). Catalysed by multifunctional 2-oxoglutarate metabolism enzyme: GR168_08915.
5. [Dihydrolipoyllysine-residue succinyltransferase] S-succinyldihydrolipoyllysine => Succinyl-CoA + Enzyme N6-(dihydrolipoyl)lysine. Succinyl-CoA + Enzyme N6-(dihydrolipoyl)lysine <=> CoA + [Dihydrolipoyllysine-residue succinyltransferase] S-succinyldihydrolipoyllysine (R02570, EC 2.3.1.61). Catalysed by multifunctional 2-oxoglutarate metabolism enzyme: GR168_08915.
6. Enzyme N6-(dihydrolipoyl)lysine <=> Enzyme N6-(lipoyl)lysine. Enzyme N6-(dihydrolipoyl)lysine + NAD+ <=> Enzyme N6-(lipoyl)lysine + NADH + H+ (R07618, EC 1.8.1.4). Catalysed by dihydrolipoyl dehydrogenase: lpdA (GR168_03505), lpdA (GR168_21965).
7. Succinyl-CoA <=> Succinate. ATP + Succinate + CoA <=> ADP + Orthophosphate + Succinyl-CoA (R00405, EC 6.2.1.5). Catalysed by succinyl-CoA synthetase alpha subunit: sucD (GR168_06355); succinyl-CoA synthetase beta subunit: sucC (GR168_06350).
8. Succinate <=> Fumarate. Quinone + Succinate <=> Hydroquinone + Fumarate (R02164, EC 1.3.5.1). Catalysed by succinate dehydrogenase flavoprotein subunit: GR168_08210, GR168_13910; succinate dehydrogenase iron-sulfur subunit: sdhB (GR168_08205), GR168_13905; succinate dehydrogenase cytochrome b subunit: sdhC (GR168_08220); succinate dehydrogenase membrane anchor subunit: GR168_08215.
9. Fumarate <=> (S)-Malate. (S)-Malate <=> Fumarate + H2O (R01082, EC 4.2.1.2). Catalysed by fumarate hydratase, class I: GR168_07785; fumarate hydratase, class II: GR168_07780.
10. (S)-Malate <=> Oxaloacetate. (S)-Malate + NAD+ <=> Oxaloacetate + NADH + H+ (R00342, EC 1.1.1.37). Catalysed by malate dehydrogenase: GR168_13330. Alternatively: (S)-Malate + Quinone <=> Oxaloacetate + Hydroquinone (R00361, EC 1.1.5.4). Catalysed by malate dehydrogenase (quinone): mqo (GR168_10095).

Reaction sequence 4:
1. Acetyl-CoA <=> Malonyl-CoA. ATP + Acetyl-CoA + HCO3- <=> ADP + Orthophosphate + Malonyl-CoA (R00742, EC 6.4.1.2). Catalysed by acetyl-CoA carboxylase biotin carboxyl carrier protein: GR168_16915; acetyl-CoA/propionyl-CoA/long-chain acyl-CoA carboxylase, biotin carboxylase, biotin carboxyl carrier protein: GR168_08605; acetyl-CoA/propionyl-CoA carboxylase carboxyl transferase subunit: GR168_15050.
2. Malonyl-CoA + Acyl-carrier protein <=> Malonyl-[acyl-carrier protein]. Malonyl-CoA + Acyl-carrier protein <=> CoA + Malonyl-[acyl-carrier protein] (R01626, EC 2.3.1.39, 2.3.1.-). Catalysed by [acyl-carrier-protein] S-malonyltransferase: GR168_15035; fatty acid synthase, bacteria type: GR168_09375.
3. Long-chain acyl-CoA + Malonyl-[acyl-carrier protein] => Long-chain 3-oxoacyl-[acyl-carrier protein]. Long-chain acyl-CoA + Malonyl-[acyl-carrier protein] <=> Long-chain 3-oxoacyl-[acyl-carrier protein] + CoA + CO2 (R13257, EC 2.3.1.301). Catalysed by mycobacterial beta-ketoacyl-[acyl-carrier protein] synthase III: fabH (GR168_07090), fabH (GR168_07105).
4. From the product of step 2: Long-chain acyl-[acyl-carrier protein] + Malonyl-[acyl-carrier protein] => Long-chain 3-oxoacyl-[acyl-carrier protein]. Long-chain acyl-[acyl-carrier protein] + Malonyl-[acyl-carrier protein] <=> Long-chain 3-oxoacyl-[acyl-carrier protein] + CO2 + Acyl-carrier protein (R13258, EC 2.3.1.293). Catalysed by meromycolic acid 3-oxoacyl-[acyl-carrier protein] synthase I: GR168_15045.
5. Long-chain 3-oxoacyl-[acyl-carrier protein] => Long-chain (3R)-3-hydroxyacyl-[acyl-carrier protein]. Long-chain (3R)-3-hydroxyacyl-[acyl-carrier protein] + NADP+ <=> Long-chain 3-oxoacyl-[acyl-carrier protein] + NADPH + H+ (R13259, EC 1.1.1.-). Catalysed by meromycolic acid 3-oxoacyl-[acyl-carrier protein] reductase: GR168_11435.
6. Long-chain (3R)-3-hydroxyacyl-[acyl-carrier protein] => Long-chain trans-2-enoyl-[acyl-carrier protein]. Long-chain (3R)-3-hydroxyacyl-[acyl-carrier protein] <=> Long-chain trans-2-enoyl-[acyl-carrier protein] + H2O (R13260, EC 4.2.1.-). Catalysed by meromycolic acid (3R)-3-hydroxyacyl-[acyl-carrier protein] dehydratase HadAB: GR168_05145, GR168_13425.
7. Long-chain trans-2-enoyl-[acyl-carrier protein] => Long-chain acyl-[acyl-carrier protein]. Long-chain acyl-[acyl-carrier protein] + NAD+ <=> Long-chain trans-2-enoyl-[acyl-carrier protein] + NADH + H+ (R13261, EC 1.3.1.118). Catalysed by meromycolic acid enoyl-[acyl-carrier protein] reductase: fabI (GR168_11440).
8. From the product of step 2: Very-long-chain acyl-[acyl-carrier protein] + Malonyl-[acyl-carrier protein] => Very-long-chain 3-oxoacyl-[acyl-carrier protein]. Very-long-chain acyl-[acyl-carrier protein] + Malonyl-[acyl-carrier protein] <=> Very-long-chain 3-oxoacyl-[acyl-carrier protein] + CO2 + Acyl-carrier protein (R13262, EC 2.3.1.293). Catalysed by meromycolic acid 3-oxoacyl-[acyl-carrier protein] synthase I: GR168_15045.
9. Very-long-chain 3-oxoacyl-[acyl-carrier protein] => Very-long-chain (3R)-3-hydroxyacyl-[acyl-carrier protein]. Very-long-chain (3R)-3-hydroxyacyl-[acyl-carrier protein] + NADP+ <=> Very-long-chain 3-oxoacyl-[acyl-carrier protein] + NADPH + H+ (R13263, EC 1.1.1.-). Catalysed by meromycolic acid 3-oxoacyl-[acyl-carrier protein] reductase: GR168_11435.
10. Very-long-chain (3R)-3-hydroxyacyl-[acyl-carrier protein] => Very-long-chain trans-2-enoyl-[acyl-carrier protein]. Very-long-chain (3R)-3-hydroxyacyl-[acyl-carrier protein] <=> Very-long-chain trans-2-enoyl-[acyl-carrier protein] + H2O (R13264, EC 4.2.1.-). Catalysed by meromycolic acid (3R)-3-hydroxyacyl-[acyl-carrier protein] dehydratase HadAB: GR168_05145, GR168_13425.
11. Very-long-chain trans-2-enoyl-[acyl-carrier protein] => Very-long-chain acyl-[acyl-carrier protein]. Very-long-chain acyl-[acyl-carrier protein] + NAD+ <=> Very-long-chain trans-2-enoyl-[acyl-carrier protein] + NADH + H+ (R13265, EC 1.3.1.118). Catalysed by meromycolic acid enoyl-[acyl-carrier protein] reductase: fabI.
12. From the product of step 2: Ultra-long-chain mono-unsaturated acyl-[acyl-carrier protein] + Malonyl-[acyl-carrier protein] <=> Ultra-long-chain mono-unsaturated 3-oxo-fatty acyl-[acyl-carrier protein]. Ultra-long-chain mono-unsaturated acyl-[acyl-carrier protein] + Malonyl-[acyl-carrier protein] <=> Ultra-long-chain mono-unsaturated 3-oxo-fatty acyl-[acyl-carrier protein] + CO2 + Acyl-carrier protein (R13266, EC 2.3.1.293). Catalysed by meromycolic acid 3-oxoacyl-[acyl-carrier protein] synthase I: GR168_15045.
13. Ultra-long-chain mono-unsaturated 3-oxo-fatty acyl-[acyl-carrier protein] <=> Ultra-long-chain mono-unsaturated (3R)-3-hydroxyacyl-[acyl-carrier protein]. Ultra-long-chain mono-unsaturated (3R)-3-hydroxyacyl-[acyl-carrier protein] + NADP+ <=> Ultra-long-chain mono-unsaturated 3-oxo-fatty acyl-[acyl-carrier protein] + NADPH + H+ (R13267, EC 1.1.1.-). Catalysed by meromycolic acid 3-oxoacyl-[acyl-carrier protein] reductase: GR168_11435.
14. Ultra-long-chain mono-unsaturated (3R)-3-hydroxyacyl-[acyl-carrier protein] <=> Ultra-long-chain mono-unsaturated trans-2-enoyl-[acyl-carrier protein]. Ultra-long-chain mono-unsaturated (3R)-3-hydroxyacyl-[acyl-carrier protein] <=> Ultra-long-chain mono-unsaturated trans-2-enoyl-[acyl-carrier protein] + H2O (R13268, EC 4.2.1.-). Catalysed by meromycolic acid (3R)-3-hydroxyacyl-[acyl-carrier protein] dehydratase HadAB: GR168_05145, GR168_13425.
15. Ultra-long-chain mono-unsaturated trans-2-enoyl-[acyl-carrier protein] <=> Ultra-long-chain mono-unsaturated acyl-[acyl-carrier protein]. Ultra-long-chain mono-unsaturated acyl-[acyl-carrier protein] + NAD+ <=> Ultra-long-chain mono-unsaturated trans-2-enoyl-[acyl-carrier protein] + NADH + H+ (R13269, EC 1.3.1.118). Catalysed by meromycolic acid enoyl-[acyl-carrier protein] reductase: fabI.

Reaction sequence 5 (genes listed for only part of it):
1. GTP <=> Formamidopyrimidine nucleoside triphosphate. GTP + H2O <=> Formamidopyrimidine nucleoside triphosphate (R00428, EC 3.5.4.16). Catalysed by GTP cyclohydrolase IA: folE (GR168_18920).
2. Formamidopyrimidine nucleoside triphosphate <=> 2,5-Diaminopyrimidine nucleoside triphosphate. Formamidopyrimidine nucleoside triphosphate + H2O <=> 2,5-Diaminopyrimidine nucleoside triphosphate + Formate (R05046, EC 3.5.4.16). Catalysed by GTP cyclohydrolase IA: folE.
3. 2,5-Diaminopyrimidine nucleoside triphosphate <=> 2,5-Diamino-6-(5'-triphosphoryl-3',4'-trihydroxy-2'-oxopentyl)-amino-4-oxopyrimidine (R05048, EC 3.5.4.16). Catalysed by GTP cyclohydrolase IA: folE.
4. 2,5-Diamino-6-(5'-triphosphoryl-3',4'-trihydroxy-2'-oxopentyl)-amino-4-oxopyrimidine <=> 7,8-Dihydroneopterin 3'-triphosphate. 7,8-Dihydroneopterin 3'-triphosphate + H2O <=> 2,5-Diamino-6-(5'-triphosphoryl-3',4'-trihydroxy-2'-oxopentyl)-amino-4-oxopyrimidine (R04639, EC 3.5.4.16). Catalysed by GTP cyclohydrolase IA: folE.
5. 7,8-Dihydroneopterin 3'-triphosphate <=> Dihydroneopterin phosphate. Reaction R04638. No gene is listed for this step.
6. Dihydroneopterin phosphate <=> 7,8-Dihydroneopterin. Reaction R04621. No gene is listed for this step.
  Alternative to steps 5-6: 7,8-Dihydroneopterin 3'-triphosphate <=> 7,8-Dihydroneopterin. 7,8-Dihydroneopterin 3'-triphosphate + 3 H2O <=> 7,8-Dihydroneopterin + 3 Orthophosphate (R04620, EC 3.1.3.1). Catalysed by alkaline phosphatase D: GR168_07695, GR168_10330.
7. 7,8-Dihydroneopterin <=> 6-(Hydroxymethyl)-7,8-dihydropterin. 7,8-Dihydroneopterin <=> Glycolaldehyde + 6-(Hydroxymethyl)-7,8-dihydropterin (R03504, EC 4.1.2.25). Catalysed by 7,8-dihydroneopterin aldolase/epimerase/oxygenase: folB (GR168_18910).
8. 6-(Hydroxymethyl)-7,8-dihydropterin <=> 6-Hydroxymethyl-7,8-dihydropterin diphosphate. ATP + 6-(Hydroxymethyl)-7,8-dihydropterin <=> AMP + 6-Hydroxymethyl-7,8-dihydropterin diphosphate (R03503, EC 2.7.6.3). Catalysed by 2-amino-4-hydroxy-6-hydroxymethyldihydropteridine diphosphokinase: folK (GR168_18905).
9. From the product of step 7: 6-(Hydroxymethyl)-7,8-dihydropterin <=> Dihydropteroate. 6-(Hydroxymethyl)-7,8-dihydropterin + 4-Aminobenzoate <=> Dihydropteroate + H2O (R03066, EC 2.5.1.15). Catalysed by dihydropteroate synthase: folP (GR168_18915).
10. From the product of step 8: 6-Hydroxymethyl-7,8-dihydropterin diphosphate <=> Dihydropteroate. 6-Hydroxymethyl-7,8-dihydropterin diphosphate + 4-Aminobenzoate <=> Diphosphate + Dihydropteroate (R03067, EC 2.5.1.15). Catalysed by dihydropteroate synthase: folP.
11. Dihydropteroate <=> Dihydrofolate. ATP + Dihydropteroate + L-Glutamate <=> ADP + Orthophosphate + Dihydrofolate (R02237, EC 6.3.2.12, 6.3.2.17). Catalysed by dihydrofolate synthase / folylpolyglutamate synthase: GR168_09730.
12. Dihydrofolate <=> Tetrahydrofolate. Tetrahydrofolate + NAD+ <=> Dihydrofolate + NADH + H+ (R00936, EC 1.5.1.3). Catalysed by dihydrofolate reductase: GR168_10315. Alternatively: Tetrahydrofolate + NADP+ <=> Dihydrofolate + NADPH + H+ (R00939, EC 1.5.1.3). Catalysed by dihydrofolate reductase: GR168_10315.

Reaction sequence 6:
1. 5-Phospho-alpha-D-ribose 1-diphosphate + L-Glutamine <=> 5-Phosphoribosylamine. 5-Phosphoribosylamine + Diphosphate + L-Glutamate <=> L-Glutamine + 5-Phospho-alpha-D-ribose 1-diphosphate + H2O (R01072, EC 2.4.2.14). Catalysed by amidophosphoribosyltransferase: GR168_04390.
2. 5-Phosphoribosylamine <=> 5'-Phosphoribosylglycinamide. ATP + 5-Phosphoribosylamine + Glycine <=> ADP + Orthophosphate + 5'-Phosphoribosylglycinamide (R04144, EC 6.3.4.13). Catalysed by phosphoribosylamine---glycine ligase: purD (GR168_03885).
3. 5'-Phosphoribosylglycinamide <=> 5'-Phosphoribosyl-N-formylglycinamide. 10-Formyltetrahydrofolate + 5'-Phosphoribosylglycinamide <=> Tetrahydrofolate + 5'-Phosphoribosyl-N-formylglycinamide (R04325, EC 2.1.2.2). Catalysed by phosphoribosylglycinamide formyltransferase 1: GR168_06455. Alternatively: Formate + ATP + 5'-Phosphoribosylglycinamide <=> ADP + Orthophosphate + 5'-Phosphoribosyl-N-formylglycinamide (R06974, EC 6.3.1.21). Catalysed by phosphoribosylglycinamide formyltransferase 2: purT (GR168_19065).
4. 5'-Phosphoribosyl-N-formylglycinamide <=> 2-(Formamido)-N1-(5'-phosphoribosyl)acetamidine. ATP + 5'-Phosphoribosyl-N-formylglycinamide + L-Glutamine + H2O <=> ADP + Orthophosphate + 2-(Formamido)-N1-(5'-phosphoribosyl)acetamidine + L-Glutamate (R04463, EC 6.3.5.3). Catalysed by phosphoribosylformylglycinamidine synthase subunit PurS: purS (GR168_03960); phosphoribosylformylglycinamidine synthase subunit PurQ / glutaminase: purQ (GR168_03965); phosphoribosylformylglycinamidine synthase subunit PurL: purL (GR168_04345).

This pathway is Metabolic pathways - Gordonia sp. JH63.
KEGG pathway goj01100
Class: Pathway map
